panmodel (Chrats-Melkonian/mi_cheese): Citric Acid Cycle
Organism: an organism or community that the file does not name
8 reactions and 8 genes.
The model file names no subsystems; reactions are grouped by the subsystem or pathway that their identifiers have in BiGG, VMH, KEGG or MetaCyc, so a group may be only a fragment of its pathway.

1. Succinate dehydrogenase (SUCD1), EC 1.3.5.1
   FAD + Succinate <=> FADH2 + Fumarate  (cytosol)
   Genes: OG526

2. Aconitate hydratase (ACONT), EC 4.2.1.3
   Citrate => Isocitrate  (cytosol)
   Genes: OG4350 Closed in the default model.

3. Isocitrate dehydrogenase (NADP) (ICDHyr), EC 1.1.1.42
   Isocitrate + NADP+ => 2-Oxoglutarate + CO2 + NADPH  (cytosol)
   Genes: OG946 Closed in the default model.

4. 2-Oxogluterate dehydrogenase (AKGDH), EC 1.2.1.52, 1.2.4.2, 1.8.1.4
   2-Oxoglutarate + CoA + NAD+ => CO2 + NADH + Succinyl-CoA  (cytosol)
   Genes: OG1256

5. Aconitase (half-reaction B, Isocitrate hydro-lyase) (ACONTb), EC 4.2.1.3
   Cis-Aconitate + H2O <=> Isocitrate  (cytosol)
   Genes: OG4350

6. Citrate synthase (CS), EC 2.3.3.1, 2.3.3.16, 2.3.3.3
   Acetyl-CoA + H2O + Oxaloacetate => Citrate + CoA + H+  (cytosol)
   Genes: OG4339

7. Aconitase (half-reaction A, Citrate hydro-lyase) (ACONTa), EC 4.2.1.3
   Citrate <=> Cis-Aconitate + H2O  (cytosol)
   Genes: OG4350

8. Citrate lyase (CITL), EC 4.1.3.6
   Citrate => Acetate + Oxaloacetate  (cytosol)
   Genes: OG6715 and OG6716 and OG6717